ROS detoxification in Salmonella enterica subsp enterica serovar Enteritidis str CDC 2010K 1010
Subsystem of AGORA2 Salmonella enterica subsp enterica serovar Enteritidis str CDC 2010K 1010, a genome-scale metabolic model of Salmonella enterica subsp enterica serovar Enteritidis str CDC 2010K 1010, version 2.01. It holds 3 reactions and 7 genes.

- 2 proton + 2 superoxide -> Hydrogen peroxide + O2 in the cytosol. Superoxide Dismutase (EC 1.15.1.1), encoded by SEEE1010_RS25350 or SEEE1010_RS31835 or (SEEE1010_RS44255 or SEEE1010_RS31880).
- Hydrogen peroxide + Reduced thioredoxin -> 2 Water + Oxidized thioredoxin in the cytosol. hydrogen peroxide reductase (thioredoxin) (EC 1.11.1.7), encoded by SEEE1010_RS32670.
- 2 Hydrogen peroxide -> 2 Water + O2 in the cytosol. Hydrogen-Peroxide:Hydrogen-Peroxide Oxidoreductase Ec:1.11.1.6, encoded by SEEE1010_RS25620 or SEEE1010_RS31300.

Genes: SEEE1010_RS25350, SEEE1010_RS31835, SEEE1010_RS44255, SEEE1010_RS31880, SEEE1010_RS32670, SEEE1010_RS25620, SEEE1010_RS31300